The Consensus Genome-Scale Metabolic Model of Yeast (hongzhonglu/digital_cell_course): Tryptophan metabolism
Organism: Saccharomyces cerevisiae S288C
14 reactions and 12 genes.

reaction | equation | compartment | EC | gene rule | PMID
aldehyde dehydrogenase (indole-3-acetaldehyde, NAD) | H2O + indol-3-ylacetaldehyde + NAD => 2 H+ + indole-3-acetate + NADH | mitochondrion | 1.2.1.5 | ALD4 | -
aldehyde dehydrogenase (indole-3-acetaldehyde, NADP) | H2O + indol-3-ylacetaldehyde + NADP(+) => 2 H+ + indole-3-acetate + NADPH | mitochondrion | 1.2.1.5 | ALD5 or ALD4 | 9675847
indole-3-pyruvate decarboxylase | H+ + indole-3-pyruvate => carbon dioxide + indol-3-ylacetaldehyde | cytoplasm | 4.1.1.-, 4.1.1.1, 4.1.1.43, 4.1.1.74 | PDC6 or PDC1 or PDC5 | 12902239
aldehyde dehydrogenase (indole-3-acetaldehyde, NADP) | H2O + indol-3-ylacetaldehyde + NADP(+) => 2 H+ + indole-3-acetate + NADPH | cytoplasm | 1.2.1.4 | ALD6 | -
L-tryptophan:oxygen 2,3-oxidoreductase (decyclizing) | L-tryptophan + oxygen => N-formyl-L-kynurenine | cytoplasm | 1.13.11.52 | BNA2 | 12062417
N-formyl-L-kynurenine amidohydrolase | H2O + N-formyl-L-kynurenine => formate + H+ + L-kynurenine | cytoplasm | 3.5.1.9 | BNA7 | 18205391
kynurenine 3-monooxygenase | H+ + L-kynurenine + NADPH + oxygen => 3-hydroxy-L-kynurenine + H2O + NADP(+) | cytoplasm | 1.14.13.9 | BNA4 | 12062417
3-hydroxy-L-kynurenine hydrolase | 3-hydroxy-L-kynurenine + H2O => 3-hydroxyanthranilate + H+ + L-alanine | cytoplasm | 3.7.1.3 | BNA5 | -
3-hydroxyanthranilate 3,4-dioxygenase | 3-hydroxyanthranilate + oxygen => 2-amino-3-carboxymuconate-6-semialdehyde | cytoplasm | 1.13.11.6 | BNA1 | 9539135
spontaneous 2-amino-3-carboxymuconate-6-semialdehyde to quinolinate | 2-amino-3-carboxymuconate-6-semialdehyde => H+ + H2O + quinolinate | cytoplasm | - | - | 18205391
kynurenine aminotransferase | L-kynurenine + pyruvate <=> H2O + L-alanine + kynurenic acid | cytoplasm | 2.6.1.7 | BNA3 | 18205391
spontaneous kynurenic acid to quinaldic acid | 2 H+ + NADPH + kynurenic acid => H2O + NADP(+) + quinaldic acid | cytoplasm | - | - | 18205391
3-hydroxykynurenine aminotransferase (2-oxoglutarate) | 2-oxoglutarate + 3-hydroxy-L-kynurenine => H2O + L-glutamate + xanthurenate | cytoplasm | 2.6.1.7 | BNA3 | -
kynurenine aminotransferase (2-oxoglutarate) | 2-oxoglutarate + L-kynurenine => L-glutamate + 4-(2-aminophenyl)-2,4-dioxobutanoate | cytoplasm | 2.6.1.7 | BNA3 | -

Genes: BNA5, BNA1, ALD4, ALD6, ALD5, PDC6, PDC1, PDC5, BNA4, BNA2, BNA7, BNA3